Transport reactions in Homo sapiens (part 8 of 15)
Subsystem of ecModel (SysBioChalmers/EnzymeConstrained_humanModels), a genome-scale metabolic model of Homo sapiens. It holds 3184 reactions and 344 genes.

reaction | equation | compartment | EC | gene rule | PMID
APRGSTRNt1e_REV: Hydroxyprogesterone Transport, Antiport (reversible) | 20alpha-hydroxy-4-pregnen-3-one [cytosol] + hydroxide [extracellular] -> 20alpha-hydroxy-4-pregnen-3-one [extracellular] + hydroxide [cytosol] | several | - | SLC19A1 | -
MLTHFte2: Transport by Rfc into Extracellular Space | hydroxide [cytosol] + 5,10-methylene-THF [extracellular] -> 5,10-methylene-THF [cytosol] + hydroxide [extracellular] | several | - | SLC19A1 | -
MLTHFte1: Transport by ABCa11 into Extracellular Space | 5,10-methylene-THF [cytosol] + ATP [cytosol] + H2O [cytosol] -> ADP [cytosol] + H+ [cytosol] + Pi [cytosol] + 5,10-methylene-THF [extracellular] | several | - | ABCC1 or ABCC5 or ABCG2 or ABCC4 | -
MLTHFte: Transport by Pcet into Extracellular Space | H+ [extracellular] + 5,10-methylene-THF [extracellular] -> 5,10-methylene-THF [cytosol] + H+ [cytosol] | several | - | SLC46A1 | -
MLTHFte2_REV: Transport by Rfc into Extracellular Space (reversible) | 5,10-methylene-THF [cytosol] + hydroxide [extracellular] -> hydroxide [cytosol] + 5,10-methylene-THF [extracellular] | several | - | SLC19A1 | -
MLTHFte3: Transport by Folr into Extracellular Space | 5,10-methylene-THF [extracellular] -> 5,10-methylene-THF [cytosol] | several | 3.6.3.44 | FOLR1 | -
HMR_7685_REV: (reversible) | hydroxide [cytosol] + THF [extracellular] -> hydroxide [extracellular] + THF [cytosol] | several | - | SLC19A1 | -
HMR_7686_REV: (reversible) | hydroxide [extracellular] + thiamin-P [cytosol] -> hydroxide [cytosol] + thiamin-P [extracellular] | several | - | SLC19A1 | -
THMMPt4: Thiamine Monophosphate Transport in via Anion Antiport | H2O [cytosol] + thiamin-P [extracellular] -> H2O [extracellular] + thiamin-P [cytosol] | several | - | SLC19A1 | -
THMMPt4_REV: Thiamine Monophosphate Transport in via Anion Antiport (reversible) | H2O [extracellular] + thiamin-P [cytosol] -> H2O [cytosol] + thiamin-P [extracellular] | several | - | SLC19A1 | -
THFt2_REV: Tetrahydrofolate Transport via Anion Antiport (reversible) | H2O [extracellular] + THF [cytosol] -> H2O [cytosol] + THF [extracellular] | several | - | SLC19A1 | -
THFt2: Tetrahydrofolate Transport via Anion Antiport | H2O [cytosol] + THF [extracellular] -> H2O [extracellular] + THF [cytosol] | several | - | SLC19A1 | -
HMR_9601 | beta-alanine [extracellular] + chloride [extracellular] + 2 Na+ [extracellular] -> beta-alanine [cytosol] + chloride [cytosol] + 2 Na+ [cytosol] | several | - | SLC6A6 or SLC6A14 | -
HMR_4953 | beta-alanine [cytosol] -> beta-alanine [mitochondria] | several | - | - | -
HMR_4953_REV: (reversible) | beta-alanine [mitochondria] -> beta-alanine [cytosol] | several | - | - | -
CLOHtex2: Chloride Transport via Hydroxide Antiport (2:1) | 2 chloride [extracellular] + H2O [cytosol] -> 2 chloride [cytosol] + H2O [extracellular] | several | 2.7.3.2 | SLC26A6 | -
r1540: Neurotransmitter:Sodium Symporter (Nss) Tcdb:2.A.22.3.3 | chloride [extracellular] + Na+ [extracellular] + taurine [extracellular] -> chloride [cytosol] + Na+ [cytosol] + taurine [cytosol] | several | 2.3.1.86 | SLC6A6 | -
HMR_6037_REV: (reversible) | formate [extracellular] + propanoate [cytosol] -> formate [cytosol] + propanoate [extracellular] | several | - | SLC16A7 or SLC16A3 or SLC16A1 or SLC16A4 or SLC16A5 | -
HMR_4944 | formate [cytosol] -> formate [mitochondria] | several | - | SLC19A1 | -
HMR_4944_REV: (reversible) | formate [mitochondria] -> formate [cytosol] | several | - | SLC19A1 | -
HMR_4942 | formate [cytosol] -> formate [endoplasmic reticulum] | several | - | SLC19A1 | -
HMR_4942_REV: (reversible) | formate [endoplasmic reticulum] -> formate [cytosol] | several | - | SLC19A1 | -
HMR_6038_REV: (reversible) | formate [cytosol] + L-lactate [extracellular] -> formate [extracellular] + L-lactate [cytosol] | several | - | SLC16A7 or SLC16A3 or SLC16A1 or SLC16A4 or SLC16A5 | -
HMR_6040_REV: (reversible) | formate [extracellular] + retinoate [cytosol] -> formate [cytosol] + retinoate [extracellular] | several | - | SLC16A7 or SLC16A3 or SLC16A1 or SLC16A4 or SLC16A5 | -
HMR_6049 | L-lactate [cytosol] + retinoate [extracellular] -> L-lactate [extracellular] + retinoate [cytosol] | several | - | SLC16A7 or SLC16A3 or SLC16A1 or SLC16A4 or SLC16A5 | -
HMR_5998 | H+ [extracellular] + L-lactate [extracellular] -> H+ [cytosol] + L-lactate [cytosol] | several | - | SLC16A7 or SLC16A3 or SLC16A1 or SLC16A4 or SLC16A5 | -
HMR_6018 | L-lactate [cytosol] + pyruvate [extracellular] -> L-lactate [extracellular] + pyruvate [cytosol] | several | - | SLC16A7 or SLC16A3 or SLC16A1 or SLC16A4 or SLC16A5 | -
HMR_6018_REV: (reversible) | L-lactate [extracellular] + pyruvate [cytosol] -> L-lactate [cytosol] + pyruvate [extracellular] | several | - | SLC16A7 or SLC16A3 or SLC16A1 or SLC16A4 or SLC16A5 | -
HMR_6042 | L-lactate [cytosol] + propanoate [extracellular] -> L-lactate [extracellular] + propanoate [cytosol] | several | - | SLC16A7 or SLC16A3 or SLC16A1 or SLC16A4 or SLC16A5 | -
HMR_6042_REV: (reversible) | L-lactate [extracellular] + propanoate [cytosol] -> L-lactate [cytosol] + propanoate [extracellular] | several | - | SLC16A7 or SLC16A3 or SLC16A1 or SLC16A4 or SLC16A5 | -
HMR_5411 | H+ [cytosol] + L-lactate [cytosol] -> H+ [mitochondria] + L-lactate [mitochondria] | several | - | SLC16A1 | -
HMR_5411_REV: (reversible) | H+ [mitochondria] + L-lactate [mitochondria] -> H+ [cytosol] + L-lactate [cytosol] | several | - | SLC16A1 | -
HMR_3007 | H+ [cytosol] + L-lactate [cytosol] -> H+ [peroxisome] + L-lactate [peroxisome] | several | - | SLC16A1 | -
HMR_3007_REV: (reversible) | H+ [peroxisome] + L-lactate [peroxisome] -> H+ [cytosol] + L-lactate [cytosol] | several | - | SLC16A1 | -
HMR_6017_REV: (reversible) | propanoate [extracellular] + pyruvate [cytosol] -> propanoate [cytosol] + pyruvate [extracellular] | several | - | SLC16A7 or SLC16A3 or SLC16A1 or SLC16A4 or SLC16A5 | -
HMR_6017 | propanoate [cytosol] + pyruvate [extracellular] -> propanoate [extracellular] + pyruvate [cytosol] | several | - | SLC16A7 or SLC16A3 or SLC16A1 or SLC16A4 or SLC16A5 | -
HMR_6044_REV: (reversible) | propanoate [extracellular] + retinoate [cytosol] -> propanoate [cytosol] + retinoate [extracellular] | several | - | SLC16A7 or SLC16A3 or SLC16A1 or SLC16A4 or SLC16A5 | -
HMR_6020_REV: (reversible) | pyruvate [extracellular] + retinoate [cytosol] -> pyruvate [cytosol] + retinoate [extracellular] | several | - | SLC16A7 or SLC16A3 or SLC16A1 or SLC16A4 or SLC16A5 | -
HMR_6049_REV: (reversible) | L-lactate [extracellular] + retinoate [cytosol] -> L-lactate [cytosol] + retinoate [extracellular] | several | - | SLC16A7 or SLC16A3 or SLC16A1 or SLC16A4 or SLC16A5 | -
HMR_6028_REV: (reversible) | AKG [extracellular] + retinoate [cytosol] -> AKG [cytosol] + retinoate [extracellular] | several | - | SLC16A7 or SLC16A3 or SLC16A1 or SLC16A4 or SLC16A5 | -
HMR_4940_REV: (reversible) | GSH [mitochondria] + Pi [cytosol] -> GSH [cytosol] + Pi [mitochondria] | several | - | SLC25A10 | -
HMR_5442 | ATP [cytosol] + GSH [cytosol] + H2O [cytosol] -> ADP [cytosol] + GSH [extracellular] + Pi [cytosol] | several | - | ABCC5 | -
HMR_4940 | GSH [cytosol] + Pi [mitochondria] -> GSH [mitochondria] + Pi [cytosol] | several | - | SLC25A10 | -
r1530: ATP-Binding Cassette (ABC) Tcdb:3.A.1.208.15 | ATP [cytosol] + GSH [cytosol] + H2O [cytosol] -> ADP [cytosol] + GSH [extracellular] + H+ [cytosol] + Pi [cytosol] | several | 2.3.1.86 | ABCC5 | -
HMR_6247 | prostaglandin F2alpha [extracellular] -> prostaglandin F2alpha [cytosol] | several | - | SLC22A3 | -
HMR_6248 | estrone 3-sulfate [extracellular] -> estrone 3-sulfate [cytosol] | several | - | SLCO2B1 | -
HMR_6249 | dehydroepiandrosterone sulfate [extracellular] -> dehydroepiandrosterone sulfate [cytosol] | several | - | SLCO2B1 | -
HMR_6275 | ascorbate [extracellular] + 2 Na+ [extracellular] -> ascorbate [cytosol] + 2 Na+ [cytosol] | several | - | SLC23A2 or SLC23A1 | -
HMR_6406 | ATP [cytosol] + H2O [cytosol] + lipoic acid [extracellular] + 2 Na+ [extracellular] -> ADP [cytosol] + lipoic acid [cytosol] + 2 Na+ [cytosol] + Pi [cytosol] | several | - | SLC5A6 | -
HMR_6439 | gamma-tocotrienol [extracellular] -> gamma-tocotrienol [cytosol] | several | - | - | -
HMR_7109 | benzo[a]pyrene [extracellular] -> benzo[a]pyrene [cytosol] | several | - | - | -
HMR_7111 | naphthalene [extracellular] -> naphthalene [cytosol] | several | - | - | -
HMR_7113 | aflatoxin B1 [extracellular] -> aflatoxin B1 [cytosol] | several | - | - | -
HMR_7115 | trichloroethene [extracellular] -> trichloroethene [cytosol] | several | - | - | -
HMR_7117 | bromobenzene [extracellular] -> bromobenzene [cytosol] | several | - | - | -
HMR_7119 | 7,12-dimethylbenz[a]anthracene [extracellular] -> 7,12-dimethylbenz[a]anthracene [cytosol] | several | - | - | -
HMR_7121 | 4-(n-nitrosomethylamino)-1-(3-pyridyl)-1-butanone [extracellular] -> 4-(n-nitrosomethylamino)-1-(3-pyridyl)-1-butanone [cytosol] | several | - | - | -
HMR_7123 | 1-nitronaphthalene [extracellular] -> 1-nitronaphthalene [cytosol] | several | - | - | -
HMR_7125 | 1,1-dichloroethylene [extracellular] -> 1,1-dichloroethylene [cytosol] | several | - | - | -
HMR_7127 | 1,2-dibromoethane [extracellular] -> 1,2-dibromoethane [cytosol] | several | - | - | -
HMR_7499 | chondroitin sulfate A (GalNAc4S-GlcA) proteoglycan [Golgi apparatus] -> chondroitin sulfate A (GalNAc4S-GlcA) proteoglycan [extracellular] | several | - | SLC29A2 | -
HMR_7500 | chondroitin sulfate A (GalNAc4S-GlcA) proteoglycan [extracellular] -> chondroitin sulfate A (GalNAc4S-GlcA) proteoglycan [lysosome] | several | - | - | -
HMR_7634 | 3 5-hydroxy-L-tryptophan [cytosol] + 2 ATP [cytosol] + 2 H2O [cytosol] -> 3 5-hydroxy-L-tryptophan [extracellular] + 2 ADP [cytosol] + 2 Pi [cytosol] | several | - | SLC18A2 | -
HMR_7645 | D-alanine [extracellular] + H+ [extracellular] -> D-alanine [cytosol] + H+ [cytosol] | several | - | SLC36A1 | -
HMR_7646 | D-alanine [cytosol] -> D-alanine [peroxisome] | several | - | SLC36A1 | -
HMR_7666 | biotin [extracellular] + H+ [extracellular] -> biotin [cytosol] + H+ [cytosol] | several | - | SLC16A1 | -
HMR_7667 | ATP [cytosol] + biotin [extracellular] + H2O [cytosol] + 2 Na+ [extracellular] -> ADP [cytosol] + biotin [cytosol] + 2 Na+ [cytosol] + Pi [cytosol] | several | - | SLC5A6 | -
HMR_7904 | Na+ [extracellular] + selenate [extracellular] -> Na+ [cytosol] + selenate [cytosol] | several | - | SLC13A1 | -
HMR_8354 | 4-aminobutyrate [extracellular] + H+ [extracellular] -> 4-aminobutyrate [cytosol] + H+ [cytosol] | several | - | SLC36A1 | -
HMR_8612 | aquacob(III)alamin [extracellular] -> aquacob(III)alamin [cytosol] | several | - | - | -
HMR_8760 | D-tagatose [extracellular] -> D-tagatose [cytosol] | several | - | - | -
HMR_8925 | Na+ [extracellular] + NH3 [cytosol] -> Na+ [cytosol] + NH3 [extracellular] | several | - | SLC9A1 | -
HMR_8929 | D-proline [extracellular] + H+ [extracellular] -> D-proline [cytosol] + H+ [cytosol] | several | - | SLC36A1 | -
HMR_8930 | ATP [cytosol] + H2O [cytosol] + 2 Na+ [extracellular] + pantothenate [extracellular] -> ADP [cytosol] + 2 Na+ [cytosol] + pantothenate [cytosol] + Pi [cytosol] | several | - | SLC5A6 | -
HMR_8934 | ATP [cytosol] + H2O [cytosol] + prostaglandin E1 [cytosol] -> ADP [cytosol] + Pi [cytosol] + prostaglandin E1 [extracellular] | several | - | ABCC4 | -
HMR_9607 | 2 Na+ [extracellular] + pantothenate [extracellular] -> 2 Na+ [cytosol] + pantothenate [cytosol] | several | - | SLC5A6 | -
HMR_9608: HMR 9608 | lipoic acid [extracellular] + 2 Na+ [extracellular] -> lipoic acid [cytosol] + 2 Na+ [cytosol] | several | - | SLC5A6 | -
HMR_9609: HMR 9609 | biotin [extracellular] + 2 Na+ [extracellular] -> biotin [cytosol] + 2 Na+ [cytosol] | several | - | SLC5A6 | -
HMR_0578 | acyl-CoA-CL pool [cytosol] -> acyl-CoA-CL pool [mitochondria] | several | - | - | -
HMR_2116 | vitamin D3 [cytosol] + H+ [inner mitochondria] -> H+ [mitochondria] + vitamin D3 [mitochondria] | several | - | FOSL1 | -
HMR_4754 | protoporphyrinogen IX [cytosol] -> protoporphyrinogen IX [mitochondria] | several | - | ABCB6 | -
HMR_4914 | CoA [cytosol] -> CoA [mitochondria] | several | - | SLC25A16 | -
HMR_5036 | guanosine [mitochondria] -> guanosine [cytosol] | several | - | SLC29A1 | -
HMR_5037 | guanosine [cytosol] -> guanosine [extracellular] | several | - | SLC29A1 or SLC29A2 | -
HMR_5129 | guanosine [extracellular] + Na+ [extracellular] -> guanosine [cytosol] + Na+ [cytosol] | several | - | SLC28A3 | -
HMR_7729 | guanosine [cytosol] -> guanosine [lysosome] | several | - | SLC29A3 | -
HMR_7729_REV: (reversible) | guanosine [lysosome] -> guanosine [cytosol] | several | - | SLC29A3 | -
GSNt2r_REV: Guanosine Transport in via Proton Symport Reversible (reversible) | guanosine [cytosol] + H+ [cytosol] -> guanosine [extracellular] + H+ [extracellular] | several | - | SLC28A3 | -
HMR_6360 | guanosine [extracellular] + 2 Na+ [extracellular] -> guanosine [cytosol] + 2 Na+ [cytosol] | several | - | SLC28A3 | -
GSNt2r: Guanosine Transport in via Proton Symport Reversible | guanosine [extracellular] + H+ [extracellular] -> guanosine [cytosol] + H+ [cytosol] | several | - | SLC28A3 | -
HMR_5037_REV: (reversible) | guanosine [extracellular] -> guanosine [cytosol] | several | - | SLC29A1 or SLC29A2 | -
HMR_5043 | Pi [cytosol] + H+ [inner mitochondria] -> H+ [mitochondria] + Pi [mitochondria] | several | - | SLC25A3 | -
HMR_5222 | mitoApo-[ACP] [cytosol] -> mitoApo-[ACP] [mitochondria] | several | - | - | -
HMR_6328 | ADP [cytosol] + ATP [mitochondria] -> ADP [mitochondria] + ATP [cytosol] | several | - | SLC25A5 or SLC25A4 or ENSG00000169100 | -
HMR_6338 | ATP [mitochondria] + dATP [cytosol] -> ATP [cytosol] + dATP [mitochondria] | several | - | SLC25A19 | -
HMR_6339 | ATP [mitochondria] + dGTP [cytosol] -> ATP [cytosol] + dGTP [mitochondria] | several | - | SLC25A19 | -
HMR_6340 | ATP [mitochondria] + dUTP [cytosol] -> ATP [cytosol] + dUTP [mitochondria] | several | - | SLC25A19 | -
HMR_6341 | ADP [mitochondria] + dATP [cytosol] -> ADP [cytosol] + dATP [mitochondria] | several | - | SLC25A19 | -
HMR_6342 | ADP [mitochondria] + dGTP [cytosol] -> ADP [cytosol] + dGTP [mitochondria] | several | - | SLC25A19 | -
HMR_6343 | ADP [mitochondria] + dUTP [cytosol] -> ADP [cytosol] + dUTP [mitochondria] | several | - | SLC25A19 | -
HMR_6389 | Pi [mitochondria] + sn-glycerol-3-phosphate [cytosol] -> Pi [cytosol] + sn-glycerol-3-phosphate [mitochondria] | several | - | SLC37A1 | -
HMR_6431 | 13-carboxy-alpha-tocotrienol [cytosol] -> 13-carboxy-alpha-tocotrienol [mitochondria] | several | - | - | -
HMR_6446 | 13-carboxy-gamma-tocotrienol [cytosol] -> 13-carboxy-gamma-tocotrienol [mitochondria] | several | - | - | -
HMR_6454 | gamma-carboxyethyl-hydroxychroman [mitochondria] -> gamma-carboxyethyl-hydroxychroman [cytosol] | several | - | - | -
HMR_6469 | 13-carboxy-gamma-tocopherol [cytosol] -> 13-carboxy-gamma-tocopherol [mitochondria] | several | - | - | -
HMR_6481 | 13-carboxy-alpha-tocopherol [cytosol] -> 13-carboxy-alpha-tocopherol [mitochondria] | several | - | - | -
HMR_7638 | H+ [inner mitochondria] -> H+ [mitochondria] | several | - | SLC25A14 or SLC25A27 or UCP2 | -
HMR_7757: HMR 7757 | succinyl-CoA [cytosol] + H+ [inner mitochondria] -> H+ [mitochondria] + succinyl-CoA [mitochondria] | several | - | DBI | -
HMR_7769 | SAH [cytosol] + SAM [mitochondria] -> SAH [mitochondria] + SAM [cytosol] | several | - | SLC25A26 | -
HMR_7833 | ATP [mitochondria] + dTTP [cytosol] -> ATP [cytosol] + dTTP [mitochondria] | several | - | SLC25A19 | -
HMR_7834 | ADP [mitochondria] + dTTP [cytosol] -> ADP [cytosol] + dTTP [mitochondria] | several | - | SLC25A19 | -
HMR_7845 | ADP [mitochondria] + dCTP [cytosol] -> ADP [cytosol] + dCTP [mitochondria] | several | - | SLC25A19 | -
HMR_7846 | ATP [mitochondria] + dCTP [cytosol] -> ATP [cytosol] + dCTP [mitochondria] | several | - | SLC25A19 | -
HMR_1286 | leukotriene E4 [cytosol] -> leukotriene E4 [peroxisome] | several | - | - | -
HMR_3008 | ATP [cytosol] + H2O [cytosol] + propanoyl-CoA [cytosol] -> ADP [cytosol] + Pi [cytosol] + propanoyl-CoA [peroxisome] | several | - | IDH3G or ABCD1 or SLC6A8 or SSR4 or BCAP31 or PLXNB3 | -
HMR_3017 | (13Z)-eicosenoyl-CoA [cytosol] + ATP [cytosol] + H2O [cytosol] -> (13Z)-eicosenoyl-CoA [peroxisome] + ADP [cytosol] + Pi [cytosol] | several | - | IDH3G or ABCD1 or SLC6A8 or SSR4 or BCAP31 or PLXNB3 | -
HMR_3020 | (15Z)-tetracosenoyl-CoA [cytosol] -> (15Z)-tetracosenoyl-CoA [peroxisome] | several | - | ABCD1 | -
HMR_3023: HMR 3023 | hexacosenoyl-CoA [cytosol] -> hexacosenoyl-CoA [peroxisome] | several | - | ABCD1 | -
HMR_3473 | AMP [peroxisome] + ATP [cytosol] -> AMP [cytosol] + ATP [peroxisome] | several | - | SLC25A17 | -
HMR_4277 | NH3 [cytosol] -> NH3 [nucleus] | several | - | - | -
HMR_7765 | SAM [cytosol] -> SAM [nucleus] | several | - | - | -
HMR_7767 | SAH [cytosol] -> SAH [nucleus] | several | - | - | -
HMR_7792 | GTP [cytosol] -> GTP [nucleus] | several | - | - | -
HMR_8028 | N6,N6,N6-trimethyl-L-lysine [nucleus] -> N6,N6,N6-trimethyl-L-lysine [endoplasmic reticulum] | several | - | - | -
HMR_3987 | chitobiose [extracellular] -> chitobiose [lysosome] | several | - | - | -
HMR_5047 | Pi [lysosome] -> Pi [cytosol] | several | - | SLC25A19 | -
HMR_5048 | arginine [lysosome] -> arginine [cytosol] | several | - | SLC36A1 | -
HMR_5049 | asparagine [lysosome] -> asparagine [cytosol] | several | - | SLC36A1 | -
HMR_5050 | aspartate [lysosome] -> aspartate [cytosol] | several | - | SLC36A1 | -
HMR_5051 | cysteine [lysosome] -> cysteine [cytosol] | several | - | SLC36A1 | -
HMR_5052 | glutamine [lysosome] -> glutamine [cytosol] | several | - | SLC36A1 | -
HMR_5054 | histidine [lysosome] -> histidine [cytosol] | several | - | SLC36A1 | -
HMR_5055 | leucine [lysosome] -> leucine [cytosol] | several | - | SLC36A1 | -
HMR_5056 | lysine [lysosome] -> lysine [cytosol] | several | - | SLC36A1 | -
HMR_5057 | methionine [lysosome] -> methionine [cytosol] | several | - | SLC36A1 | -
HMR_5058 | phenylalanine [lysosome] -> phenylalanine [cytosol] | several | - | SLC36A1 | -
HMR_5060 | serine [lysosome] -> serine [cytosol] | several | - | SLC36A1 | -
HMR_5061 | tryptophan [lysosome] -> tryptophan [cytosol] | several | - | SLC36A1 | -
HMR_5062 | tyrosine [lysosome] -> tyrosine [cytosol] | several | - | SLC36A1 | -
HMR_5063 | valine [lysosome] -> valine [cytosol] | several | - | SLC36A1 | -
HMR_5065 | isoleucine [lysosome] -> isoleucine [cytosol] | several | - | SLC36A1 | -
HMR_5066 | threonine [lysosome] -> threonine [cytosol] | several | - | SLC36A1 | -
HMR_5067 | glutamate [lysosome] -> glutamate [cytosol] | several | - | SLC36A1 | -
HMR_5199 | antichymotrypsin [extracellular] -> antichymotrypsin [lysosome] | several | - | - | -
HMR_5201 | antitrypsin [extracellular] -> antitrypsin [lysosome] | several | - | - | -
HMR_5214 | haptoglobin [extracellular] -> haptoglobin [lysosome] | several | - | - | -
HMR_7224 | heparan sulfate proteoglycan [extracellular] -> heparan sulfate proteoglycan [lysosome] | several | - | - | -
HMR_7374 | keratan sulfate I [extracellular] -> keratan sulfate I [lysosome] | several | - | - | -
HMR_7454 | keratan sulfate II (core 2-linked) [extracellular] -> keratan sulfate II (core 2-linked) [lysosome] | several | - | - | -
HMR_7483 | keratan sulfate II (core 4-linked) [extracellular] -> keratan sulfate II (core 4-linked) [lysosome] | several | - | - | -
HMR_7512 | chondroitin sulfate B - dermatan sulfate (IdoA2S-GalNAc4S) proteoglycan [extracellular] -> chondroitin sulfate B - dermatan sulfate (IdoA2S-GalNAc4S) proteoglycan [lysosome] | several | - | - | -
HMR_7524 | chondroitin sulfate C (GalNAc6S-GlcA) proteoglycan [extracellular] -> chondroitin sulfate C (GalNAc6S-GlcA) proteoglycan [lysosome] | several | - | - | -
HMR_7540 | chondroitin sulfate D (GlcNAc6S-GlcA2S) proteoglycan [extracellular] -> chondroitin sulfate D (GlcNAc6S-GlcA2S) proteoglycan [lysosome] | several | - | - | -
HMR_7556 | chondroitin sulfate E (GalNAc4,6diS-GlcA) proteoglycan [extracellular] -> chondroitin sulfate E (GalNAc4,6diS-GlcA) proteoglycan [lysosome] | several | - | - | -
HMR_7570 | hyaluronate [extracellular] -> hyaluronate [lysosome] | several | - | - | -
HMR_7581 | PA6 [extracellular] -> PA6 [lysosome] | several | - | - | -
HMR_7584 | n2m2nmasn [extracellular] -> n2m2nmasn [lysosome] | several | - | - | -
HMR_7711: HMR 7711 | AMP [cytosol] -> AMP [lysosome] | several | - | - | -
HMR_7720: HMR 7720 | CMP [cytosol] -> CMP [lysosome] | several | - | - | -
HMR_7730 | CoA [cytosol] -> CoA [lysosome] | several | - | - | -
HMR_7762 | H2O2 [cytosol] -> H2O2 [lysosome] | several | - | - | -
HMR_7799 | ATP [cytosol] + 4 H+ [cytosol] + H2O [cytosol] -> ADP [cytosol] + 4 H+ [lysosome] + Pi [cytosol] | several | - | ATP6V0A1 or ATP6V1H or ATP6AP1 or TCIRG1 or ATP6V0B or ATP6V0D1 or ATP6V0A2 or ATP6V0C | -
HMR_7924 | 10-formyl-THF-glu(7) [cytosol] -> 10-formyl-THF-glu(7) [lysosome] | several | - | - | -
HMR_8125 | heptaglutamyl-folate(DHF) [cytosol] -> heptaglutamyl-folate(DHF) [lysosome] | several | - | - | -
HMR_8127 | heptaglutamyl-folate(THF) [cytosol] -> heptaglutamyl-folate(THF) [lysosome] | several | - | - | -
HMR_8858 | UDP [cytosol] -> UDP [lysosome] | several | - | - | -
HMR_0612 | CDP-diacylglycerol-LD-PI pool [lysosome] -> CDP-diacylglycerol-LD-PI pool [endoplasmic reticulum] | several | - | - | -
HMR_5251 | PC-LD pool [lysosome] -> PC-LD pool [endoplasmic reticulum] | several | - | - | -
HMR_0461_REV: (reversible) | PC-LD pool [endoplasmic reticulum] -> PC-LD pool [cytosol] | several | - | PCTP | -
HMR_0734 | PC-LD pool [cytosol] -> PC-LD pool [Golgi apparatus] | several | - | - | -
HMR_0734_REV: (reversible) | PC-LD pool [Golgi apparatus] -> PC-LD pool [cytosol] | several | - | - | -
HMR_0461 | PC-LD pool [cytosol] -> PC-LD pool [endoplasmic reticulum] | several | - | PCTP | -
PCt: Phosphatidylcholine Transporter | ATP [cytosol] + H2O [cytosol] + PC-LD pool [cytosol] -> ADP [cytosol] + H+ [cytosol] + PC-LD pool [extracellular] + Pi [cytosol] | several | - | ABCA1 | -
PCHOL_HStn: Phosphatidylcholine Scramblase | PC-LD pool [cytosol] -> PC-LD pool [nucleus] | several | - | - | -
PCHOL_HStn_REV: Phosphatidylcholine Scramblase (reversible) | PC-LD pool [nucleus] -> PC-LD pool [cytosol] | several | - | - | -
HMR_4892 | H2O [cytosol] -> H2O [Golgi apparatus] | several | - | - | -
HMR_7201 | Xyl-L-Ser [endoplasmic reticulum] -> Xyl-L-Ser [Golgi apparatus] | several | - | - | -
HMR_7743 | GDP [cytosol] + H+ [cytosol] -> GDP [Golgi apparatus] + H+ [Golgi apparatus] | several | - | KPNA6 or XPO7 or XPO6 | -
HMR_8793 | PAP [Golgi apparatus] -> PAP [cytosol] | several | - | - | -
HMR_8834 | Pi [Golgi apparatus] -> Pi [cytosol] | several | - | - | -
HMR_7307 | (alpha-D-mannosyl)8-beta-D-mannosyl-diacetylchitobiosyl-L-asparagine (protein) [endoplasmic reticulum] -> (alpha-D-mannosyl)8-beta-D-mannosyl-diacetylchitobiosyl-L-asparagine (protein) [Golgi apparatus] | several | - | - | -
HMR_4894 | O2 [cytosol] -> O2 [endoplasmic reticulum] | several | - | - | -
HMR_7272 | dolichyl-phosphate-D-mannose [cytosol] -> dolichyl-phosphate-D-mannose [endoplasmic reticulum] | several | - | - | -
HMR_7273 | G00006 [cytosol] -> G00006 [endoplasmic reticulum] | several | - | - | -
HMR_7789 | FADH2 [cytosol] -> FADH2 [endoplasmic reticulum] | several | - | - | -
5HTRPVESSEC: 5-Hydroxy-L-Tryptophan Secretion via Secretory Vesicle (ATP Driven) | 5-hydroxy-L-tryptophan [cytosol] + ATP [cytosol] + H2O [cytosol] -> 5-hydroxy-L-tryptophan [extracellular] + ADP [cytosol] + H+ [cytosol] + Pi [cytosol] | several | 1.13.11.52 | SLC18A2 | -
BTNt3i: Biotin Transport via Sodium Symport | ATP [cytosol] + biotin [extracellular] + H2O [cytosol] + Na+ [extracellular] -> ADP [cytosol] + biotin [cytosol] + H+ [cytosol] + Na+ [cytosol] + Pi [cytosol] | several | - | SLC5A6 | -
LIPOti: Transport of Lipoate  via Sodium Symport | ATP [cytosol] + H2O [cytosol] + lipoic acid [extracellular] + Na+ [extracellular] -> ADP [cytosol] + H+ [cytosol] + lipoic acid [cytosol] + Na+ [cytosol] + Pi [cytosol] | several | - | SLC5A6 | -
NAt: Sodium Transport (Uniport) | Na+ [extracellular] -> Na+ [cytosol] | several | - | SLC5A1 or SLC5A3 | -
NAt5: Sodium/Ammonium Proton Antiporter | Na+ [cytosol] + NH4+ [extracellular] -> Na+ [extracellular] + NH4+ [cytosol] | several | - | SLC9A1 | -
PIter: Phosphate Transport, Endoplasmic Reticulum | Pi [endoplasmic reticulum] -> Pi [cytosol] | several | - | SLC37A4 | -
PNTOt5: Pantothenate Sodium Symporter Ii | ATP [cytosol] + H2O [cytosol] + Na+ [extracellular] + pantothenate [extracellular] -> ADP [cytosol] + H+ [cytosol] + Na+ [cytosol] + pantothenate [cytosol] + Pi [cytosol] | several | - | SLC5A6 | -
PROSTGE1t3: Prostaglandine E1 Transport (ATP-Dependent) | ATP [cytosol] + H2O [cytosol] + prostaglandin E1 [cytosol] -> ADP [cytosol] + H+ [cytosol] + Pi [cytosol] + prostaglandin E1 [extracellular] | several | 2.8.2.2 | ABCC4 | -
THMPPtm: Thiamine Diphosphate Transport in via Anion Antiport, Mitochondria | 2 H2O [mitochondria] + thiamin-PP [cytosol] -> 2 H2O [cytosol] + thiamin-PP [mitochondria] | several | - | - | -
THMTPt: Thiamine Triphosphate Transport in via Anion Antiport | 3 H2O [extracellular] + thiamin-PPP [cytosol] -> 3 H2O [cytosol] + thiamin-PPP [extracellular] | several | - | SLC19A1 | -
r2499: ATP-Binding Cassette (ABC) Tcdb:3.A.1.203.3 | ATP [cytosol] + H2O [cytosol] + propanoyl-CoA [cytosol] -> ADP [cytosol] + H+ [cytosol] + Pi [cytosol] + propanoyl-CoA [peroxisome] | several | - | ABCD1 | -
PIt8: Phosphate Transport In/Out via Na+ Symporter | 1.5 Na+ [extracellular] + Pi [extracellular] -> 1.5 Na+ [cytosol] + Pi [cytosol] | several | - | SLC20A1 or SLC20A2 | -
PRISTCOAtcx: Transport of Pristanoylcoa from Cytosol to Peroxisomes. | ATP [cytosol] + H2O [cytosol] + Pristanoyl Coenzyme A [cytosol] -> ADP [cytosol] + H+ [cytosol] + Pi [cytosol] + Pristanoyl Coenzyme A [peroxisome] | several | - | ABCD3 | -
STCOATxc: Transport of Stearoyl Coenzyme A from Cytosol to Peroxisomes | ATP [cytosol] + H2O [cytosol] + stearoyl-CoA [cytosol] -> ADP [cytosol] + H+ [cytosol] + Pi [cytosol] + stearoyl-CoA [peroxisome] | several | - | ABCD1 | -
STRDNCCOAtxc: Transport of Stearidonylcoa into Peroxisomes. | (6Z,9Z,12Z,15Z)-octadecatetraenoyl-CoA [cytosol] + ATP [cytosol] + H2O [cytosol] -> ADP [cytosol] + H+ [cytosol] + Pi [cytosol] + (6Z,9Z,12Z,15Z)-octadecatetraenoyl-CoA [peroxisome] | several | - | ABCD1 | -
ASCBSVCTtc: Transport of L-Ascorbate by Svct1 Or Svct2 Transporter | ascorbate [extracellular] + ATP [cytosol] + H2O [cytosol] + 2 Na+ [extracellular] -> ADP [cytosol] + ascorbate [cytosol] + H+ [cytosol] + 2 Na+ [cytosol] + Pi [cytosol] | several | - | SLC23A2 or SLC23A1 | -
BALAPAT1tc: Transport of Beta Alanine by Pat1 in Renal And Intestinal Cells | beta-alanine [extracellular] + H+ [extracellular] -> beta-alanine [cytosol] + H+ [cytosol] | several | - | SLC36A1 | -
HIShPTtc: Transport of L-Histidine by Hpt3 Or Hpt4 Peptide Transporters | H+ [lysosome] + histidine [lysosome] -> H+ [cytosol] + histidine [cytosol] | several | - | SLC15A4 | -
TAUPAT1c: Transport of Taurine by Pat1 | H+ [extracellular] + taurine [extracellular] -> H+ [cytosol] + taurine [cytosol] | several | - | SLC36A1 | -
BTNt3ile: Biotin Transport via Sodium Symport | ATP [cytosol] + biotin [extracellular] + H2O [cytosol] + 2 Na+ [extracellular] -> ADP [cytosol] + biotin [cytosol] + H+ [cytosol] + 2 Na+ [cytosol] + Pi [cytosol] | several | - | SLC5A6 | -
PNTOt5le: Pantothenate Sodium Symporter Ii | ATP [cytosol] + H2O [cytosol] + 2 Na+ [extracellular] + pantothenate [extracellular] -> ADP [cytosol] + H+ [cytosol] + 2 Na+ [cytosol] + pantothenate [cytosol] + Pi [cytosol] | several | - | SLC5A6 | -
q10tm: Transport of Ubiquinone into Mitochondria | ubiquinone [cytosol] -> ubiquinone [mitochondria] | several | - | - | -
PCRNte: Transport of O-Propanoylcarnitine | Na+ [cytosol] + O-propanoylcarnitine [cytosol] -> Na+ [extracellular] + O-propanoylcarnitine [extracellular] | several | - | SLC22A5 | -
LNELDCCRNte: Transport of 6Z,9Z-Octadecadienoylcarnitine | (6Z,9Z)-octadecadienoylcarnitine [cytosol] + Na+ [cytosol] -> Na+ [extracellular] + (6Z,9Z)-octadecadienoylcarnitine [extracellular] | several | - | SLC22A5 | -
ODECRNte: Transport of L-Oleoylcarnitine | Na+ [cytosol] + octadecenoylcarnitine(5) [cytosol] -> Na+ [extracellular] + octadecenoylcarnitine(5) [extracellular] | several | - | SLC22A5 | -
STCRNte: Transport of O-Octadecanoyl-R-Carnitine | Na+ [cytosol] + stearoylcarnitine [cytosol] -> Na+ [extracellular] + stearoylcarnitine [extracellular] | several | - | SLC22A5 | -
PMTCRNte: Transport of L-Palmitoylcarnitine | L-palmitoylcarnitine [cytosol] + Na+ [cytosol] -> Na+ [extracellular] + L-palmitoylcarnitine [extracellular] | several | - | SLC22A5 | -
HDCECRNte: Transport of Palmitoleoyl-Carnitine | Na+ [cytosol] + palmitoleoyl-carnitine [cytosol] -> Na+ [extracellular] + palmitoleoyl-carnitine [extracellular] | several | - | SLC22A5 | -
PCRESOLup: P-Cresol Uptake into the Liver | P-Cresol [extracellular] -> P-Cresol [cytosol] | several | - | - | -
XOL7AH3ATP: Transport of 5Beta-Cholestane-3Alpha, 7Alpha, 26-Triol, Active Transport | 5beta-cholestane-3alpha,7alpha,26-triol [cytosol] + ATP [cytosol] + H2O [cytosol] -> ADP [cytosol] + H+ [cytosol] + Pi [cytosol] + 5beta-cholestane-3alpha,7alpha,26-triol [extracellular] | several | - | ABCC3 | -
7KILTCHOLATP: Transport of 7-Ketolithocholate, Active Transport | ATP [cytosol] + H2O [cytosol] + 7-Ketolithocholate [cytosol] -> ADP [cytosol] + H+ [cytosol] + Pi [cytosol] + 7-Ketolithocholate [extracellular] | several | - | ABCC3 | -
12HPETUPKt: Transport of 12-Hydroperoxyeicosa-5, 8, 10, 14-Tetraenoate, by Diffusion | 12(S)-HPETE [extracellular] -> 12(S)-HPETE [cytosol] | several | - | - | -
15HPETUPKt: Transport of 15(S)-HPETE, Diffusion | 15(S)-HPETE [extracellular] -> 15(S)-HPETE [cytosol] | several | - | - | -
CE7172UPKt: Transport of 14, 15-DIHETE, Diffusion | 14,15-DiHETE [extracellular] -> 14,15-DiHETE [cytosol] | several | - | - | -
SPHMYLN_HsATPte: Extracellular Transport of Sphingomyeline, Active Transport | ATP [cytosol] + H2O [cytosol] + SM pool [cytosol] -> ADP [cytosol] + H+ [cytosol] + Pi [cytosol] + SM pool [extracellular] | several | 3.6.3.44 | ABCC1 | -
SELMETHte: Transport in via Sodium Symport into Extracellular Space | Na+ [extracellular] + selenomethionine [extracellular] -> Na+ [cytosol] + selenomethionine [cytosol] | several | - | SLC38A1 or SLC38A2 or SLC22A5 or SLC6A14 | -
CE7085te: Transport (ATP-Dependent) into Extracellular Space | 5(S)-HEPE [cytosol] + ATP [cytosol] + H2O [cytosol] -> ADP [cytosol] + H+ [cytosol] + Pi [cytosol] + 5(S)-HEPE [extracellular] | several | - | ABCC1 or ABCC4 | -
CE7096te: Transport (ATP-Dependent) into Extracellular Space | 5,15-DiHETE [cytosol] + ATP [cytosol] + H2O [cytosol] -> ADP [cytosol] + H+ [cytosol] + Pi [cytosol] + 5,15-DiHETE [extracellular] | several | 3.6.3.44 | ABCC1 or ABCC4 | -
CE4877te: Transport (ATP-Dependent) into Extracellular Space | 15-deoxy-prostaglandin J2 [cytosol] + ATP [cytosol] + H2O [cytosol] -> ADP [cytosol] + H+ [cytosol] + Pi [cytosol] + 15-deoxy-prostaglandin J2 [extracellular] | several | - | ABCC1 or ABCC4 | -
CE1447te: Transport (ATP-Dependent) into Extracellular Space | 11-dehydro-thromboxane B2 [cytosol] + ATP [cytosol] + H2O [cytosol] -> ADP [cytosol] + H+ [cytosol] + Pi [cytosol] + 11-dehydro-thromboxane B2 [extracellular] | several | 3.6.3.44 | ABCC1 or ABCC4 | -
HDD2CRNte2: Uptake via Octn2 Transporter into Extracellular Space | Na+ [extracellular] + hexadecenoylcarnitine(9) [extracellular] -> hexadecenoylcarnitine(9) [cytosol] + Na+ [cytosol] | several | - | SLC1A5 or SLC22A5 | -
ANDRSTANDRtr: Transport of 5Alpha-Androstane-3, 17-Dione, Endoplasmatic Reticulum | 5alpha-androstane-3,17-dione [endoplasmic reticulum] + ATP [cytosol] + H2O [cytosol] -> 5alpha-androstane-3,17-dione [cytosol] + ADP [cytosol] + H+ [cytosol] + Pi [cytosol] | several | - | - | -
XOL24OHtr: Transport of (24S)-24-Hydroxycholesterol, Endoplasmatic Reticulum, within Lipoproteins | 24-hydroxycholesterol [endoplasmic reticulum] -> 24-hydroxycholesterol [cytosol] | several | - | - | -
DOPA4GLCURt: Dopamine 4-O-Glucuronide Transport | ATP [cytosol] + H2O [cytosol] + Dopamine-4-O-Glucuronide [cytosol] -> ADP [cytosol] + H+ [cytosol] + Pi [cytosol] + Dopamine-4-O-Glucuronide [extracellular] | several | 3.6.3.44 | ABCC1 | -
DOPA3GLCURt: Dopamine 3-O-Glucuronide Transport | ATP [cytosol] + H2O [cytosol] + Dopamine-3-O-Glucuronide [cytosol] -> ADP [cytosol] + H+ [cytosol] + Pi [cytosol] + Dopamine-3-O-Glucuronide [extracellular] | several | 3.6.3.44 | ABCC1 | -
CE5026t: Transport of 5-S-Glutathionyl-L-Dopa | 5-S-glutathionyl-L-dopa [cytosol] + ATP [cytosol] + H2O [cytosol] -> ADP [cytosol] + H+ [cytosol] + Pi [cytosol] + 5-S-glutathionyl-L-dopa [extracellular] | several | 3.6.3.44 | RALBP1 or ABCC1 | -
CE5025t: Transport of 5-S-Glutathionyl-Dopamine | 5-S-glutathionyl-dopamine [cytosol] + ATP [cytosol] + H2O [cytosol] -> ADP [cytosol] + H+ [cytosol] + Pi [cytosol] + 5-S-glutathionyl-dopamine [extracellular] | several | 3.6.3.44 | RALBP1 or ABCC1 | -
GA1tl: Ganglioside Ga1 (Asialo Gm1) Endocytosis | GA1 [extracellular] -> GA1 [lysosome] | several | - | - | -
GD3tg: Ganglioside Gd3 Endocytosis | GD3 [extracellular] -> GD3 [Golgi apparatus] | several | - | - | -
GM1tl: Ganglioside Gm1 Endocytosis | Ganglioside Gm1 [extracellular] -> Ganglioside Gm1 [lysosome] | several | - | - | -
DHCRMtg: Dihydroceramide Transport, Golgi Apparatus | dihydroceramide pool [cytosol] -> dihydroceramide pool [Golgi apparatus] | several | - | - | -
DHCRMter: Dihydroceramide Transport, Endoplasmatic Reticulum | dihydroceramide pool [cytosol] -> dihydroceramide pool [endoplasmic reticulum] | several | - | - | -
ATPtg: ADP/ATP Transporter, Golgi | ADP [Golgi apparatus] + ATP [cytosol] -> ADP [cytosol] + ATP [Golgi apparatus] | several | - | - | -
GD3tlc: Transport of Gd3, Lysosomal | GD3 [lysosome] -> GD3 [cytosol] | several | - | - | -
CA24Gte: Glucuronidated bile acid excretion (CA-24G) | ATP [cytosol] + H2O [cytosol] + Cholic acid-24glucuronide, CA-24G [cytosol] -> ADP [cytosol] + H+ [cytosol] + Pi [cytosol] + Cholic acid-24glucuronide, CA-24G [extracellular] | several | - | ABCC3 or ABCG2 | -
CDCA24Gte: Glucuronidated bile acid excretion (CDCA-24G) | ATP [cytosol] + H2O [cytosol] + Chenodeoxycholic acid-24glucuronide, CDCA-24G [cytosol] -> ADP [cytosol] + H+ [cytosol] + Pi [cytosol] + Chenodeoxycholic acid-24glucuronide, CDCA-24G [extracellular] | several | - | ABCC3 or ABCG2 | -
CDCA3Gte: Glucuronidated bile acid excretion (CDCA-3G) | ATP [cytosol] + H2O [cytosol] + Chenodeoxycholic acid-3glucuronide, CDCA-3G [cytosol] -> ADP [cytosol] + H+ [cytosol] + Pi [cytosol] + Chenodeoxycholic acid-3glucuronide, CDCA-3G [extracellular] | several | - | ABCC3 or ABCG2 | -
DCA24Gte: Glucuronidated bile acid excretion (DCA-24g) | ATP [cytosol] + H2O [cytosol] + Deoxycholic acid-24glucuronide, CDA-24G [cytosol] -> ADP [cytosol] + H+ [cytosol] + Pi [cytosol] + Deoxycholic acid-24glucuronide, CDA-24G [extracellular] | several | - | ABCC3 or ABCG2 | -
DCA3Gte: Glucuronidated bile acid excretion (DCA-3G) | ATP [cytosol] + H2O [cytosol] + Deoxycholic acid-3glucuronide, CDA-3G [cytosol] -> ADP [cytosol] + H+ [cytosol] + Pi [cytosol] + Deoxycholic acid-3glucuronide, CDA-3G [extracellular] | several | - | ABCC3 or ABCG2 | -
HCA24Gte: Glucuronidated bile acid excretion (HCA-24G) | ATP [cytosol] + H2O [cytosol] + Hyocholic acid-24glucuronide, HCA-24G [cytosol] -> ADP [cytosol] + H+ [cytosol] + Pi [cytosol] + Hyocholic acid-24glucuronide, HCA-24G [extracellular] | several | - | ABCC3 or ABCG2 | -
HCA6Gte: Glucuronidated bile acid excretion (HCA-6G) | ATP [cytosol] + H2O [cytosol] + Hyocholic acid-6glucuronide, HCA-6G [cytosol] -> ADP [cytosol] + H+ [cytosol] + Pi [cytosol] + Hyocholic acid-6glucuronide, HCA-6G [extracellular] | several | - | ABCC3 or ABCG2 | -
HDCA24Gte: Glucuronidated bile acid excretion (HDCA-24G) | ATP [cytosol] + H2O [cytosol] + Hyodeoxycholic acid-24glucuronide, HDCA-24G [cytosol] -> ADP [cytosol] + H+ [cytosol] + Pi [cytosol] + Hyodeoxycholic acid-24glucuronide, HDCA-24G [extracellular] | several | - | ABCC3 or ABCG2 | -
HDCA6Gte: Glucuronidated bile acid excretion (HDCA-6G) | ATP [cytosol] + H2O [cytosol] + Hyodeoxycholic acid-6glucuronide, HDCA-6G [cytosol] -> ADP [cytosol] + H+ [cytosol] + Pi [cytosol] + Hyodeoxycholic acid-6glucuronide, HDCA-6G [extracellular] | several | - | ABCC3 or ABCG2 | -
LCA24Gte: Glucuronidated bile acid excretion (LCA-24G) | ATP [cytosol] + H2O [cytosol] + Lithocholic acid-24glucuronide, CDCA-24G [cytosol] -> ADP [cytosol] + H+ [cytosol] + Pi [cytosol] + Lithocholic acid-24glucuronide, CDCA-24G [extracellular] | several | - | ABCC3 or ABCG2 | -
LCA3Gte: Glucuronidated bile acid excretion (LCA-3G) | ATP [cytosol] + H2O [cytosol] + Lithocholic acid-3glucuronide, CDCA-3G [cytosol] -> ADP [cytosol] + H+ [cytosol] + Pi [cytosol] + Lithocholic acid-3glucuronide, CDCA-3G [extracellular] | several | - | ABCC3 or ABCG2 | -
Htmi | H+ [inner mitochondria] -> H+ [mitochondria] | several | - | SLC25A14 or SLC25A27 or UCP2 | -
HMR_10004 | fatty acid-LD-PE pool [cytosol] -> fatty acid-LD-PE pool [extracellular] | several | - | - | -
HMR_10021 | heparan sulfate [Golgi apparatus] -> heparan sulfate [cytosol] | several | - | - | -
HMR_10023 | biomass [cytosol] -> biomass [extracellular] | several | - | - | -
HMR_4898 | O2 [cytosol] -> O2 [mitochondria] | several | - | - | -
HMR_4922 | CO2 [cytosol] -> CO2 [mitochondria] | several | - | - | -
HMR_4900 | O2 [cytosol] -> O2 [peroxisome] | several | - | - | -
HMR_4915 | CoA [cytosol] -> CoA [peroxisome] | several | - | - | -
HMR_7777 | NADP+ [peroxisome] -> NADP+ [cytosol] | several | - | - | -
HMR_7779 | NADPH [cytosol] -> NADPH [peroxisome] | several | - | - | -